One subsystem of blankName (saracardoso/Metabolic_Models), a genome-scale metabolic model of Homo sapiens: 4 reactions and 3 genes.

- 5alpha-cholesta-7,24-dien-3beta-ol + H+ + NADPH => lathosterol + NADP+ in the cytosol. MAR01533 (EC 1.3.1.72), encoded by DHCR24. PMID 7946524.
- H+ + lathosterol + NADH + O2 => 2 H2O + NAD+ + provitamin D3 in the cytosol. MAR01557 (EC 1.14.21.6), encoded by SC5D. PMID 11731337, 7946524.
- H+ + NADPH + provitamin D3 => cholesterol + NADP+ in the cytosol. MAR01565 (EC 1.3.1.21), encoded by DHCR7. PMID 15670717, 7946524, 9465114.
- H+ + lathosterol + NADPH + O2 => 2 H2O + NADP+ + provitamin D3 in the cytosol. MAR01558 (EC 1.14.21.6), encoded by SC5D. PMID 11731337, 7946524.

Genes: DHCR24, SC5D, DHCR7

Subsystem: Cholesterol biosynthesis 2